Pathway: Biosynthesis of secondary metabolites - Saccharolobus solfataricus SARC-B (part 2 of 2)
KEGG pathway ssol01110
Organism: Saccharolobus solfataricus SARC-B (Prokaryotes > Archaea > Thermoproteota > Saccharolobus)
Projected from a reference pathway through KEGG orthologs, so not all of it need apply to this organism.

## Further reactions
  Indoleglycerol phosphate <=> Indole. Indoleglycerol phosphate <=> Indole + D-Glyceraldehyde 3-phosphate (R02340, EC 4.2.1.20). Catalysed by tryptophan synthase alpha chain: SULB_1903; tryptophan synthase beta chain: SULB_1902, SULB_2145.
  L-Methionine <=> S-Adenosyl-L-methionine. Orthophosphate + Diphosphate + S-Adenosyl-L-methionine <=> ATP + L-Methionine + H2O (R00177, EC 2.5.1.6). Catalysed by S-adenosylmethionine synthetase: SULB_1217.
  L-Aspartate 4-semialdehyde <=> (2S,4S)-4-Hydroxy-2,3,4,5-tetrahydrodipicolinate. L-Aspartate 4-semialdehyde + Pyruvate <=> (2S,4S)-4-Hydroxy-2,3,4,5-tetrahydrodipicolinate + H2O (R10147, EC 4.3.3.7). Catalysed by 4-hydroxy-tetrahydrodipicolinate synthase: SULB_0087, SULB_0816, SULB_0850.
  3-Methyl-2-oxobutanoic acid <=> 2-Dehydropantoate. 5,10-Methylenetetrahydrofolate + 3-Methyl-2-oxobutanoic acid + H2O <=> Tetrahydrofolate + 2-Dehydropantoate (R01226, EC 2.1.2.11). Catalysed by 3-methyl-2-oxobutanoate hydroxymethyltransferase: panB (SULB_0199).
  alpha-Carotene <=> Zeinoxanthin. alpha-Carotene + 2 Reduced ferredoxin + H+ + Oxygen <=> Zeinoxanthin + 2 Oxidized ferredoxin + H2O (R07530, EC 1.14.15.24). Catalysed by beta-carotene 3-hydroxylase: SULB_0697.
  Canthaxanthin <=> Phoenicoxanthin. Canthaxanthin + 2 Reduced ferredoxin + H+ + Oxygen <=> Phoenicoxanthin + 2 Oxidized ferredoxin + H2O (R07568, EC 1.14.15.24). Catalysed by beta-carotene 3-hydroxylase: SULB_0697.
  Phoenicoxanthin <=> Astaxanthin. Phoenicoxanthin + 2 Reduced ferredoxin + H+ + Oxygen <=> Astaxanthin + 2 Oxidized ferredoxin + H2O (R07572, EC 1.14.15.24). Catalysed by beta-carotene 3-hydroxylase: SULB_0697.
  L-Arogenate <=> L-Phenylalanine. L-Arogenate <=> L-Phenylalanine + H2O + CO2 (R00691, EC 4.2.1.51). Catalysed by prephenate dehydratase: SULB_1264.
  Acetyl-CoA <=> Malonyl-CoA. ATP + Acetyl-CoA + HCO3- <=> ADP + Orthophosphate + Malonyl-CoA (R00742, EC 6.4.1.2). Catalysed by acetyl-CoA/propionyl-CoA carboxylase: SULB_0262; acetyl-CoA/propionyl-CoA carboxylase: SULB_0260; biotin carboxyl carrier protein: SULB_0261.
  Acetate <=> Acetyl-CoA. ATP + Acetate + CoA <=> AMP + Diphosphate + Acetyl-CoA (R00235, EC 6.2.1.1). Catalysed by acetyl-CoA synthetase: SULB_0034, acs (SULB_0660), SULB_2724, SULB_2810.
  Propanoyl-CoA + Acetyl-CoA <=> 2-Methylacetoacetyl-CoA. Propanoyl-CoA + Acetyl-CoA <=> CoA + 2-Methylacetoacetyl-CoA (R00927, EC 2.3.1.16). Catalysed by acetyl-CoA acyltransferase: SULB_0301.
  Malonyl-CoA <=> Dodecanoyl-[acyl-carrier protein]. Malonyl-CoA + Acetyl-CoA <=> Dodecanoyl-[acyl-carrier protein] (R11671). Catalysed by 3-oxoacyl-[acyl-carrier protein] reductase: SULB_0089, SULB_0304, fabG (SULB_0894), SULB_1986.
  L-Aspartate <=> Oxaloacetate. L-Aspartate + 2-Oxoglutarate <=> Oxaloacetate + L-Glutamate (R00355, EC 2.6.1.1). Catalysed by aspartate aminotransferase: SULB_1909.
  Glycerone phosphate <=> sn-Glycerol 1-phosphate. sn-Glycerol 1-phosphate + NAD+ <=> Glycerone phosphate + NADH + H+ (R05679, EC 1.1.1.261). Catalysed by glycerol-1-phosphate dehydrogenase [NAD(P)+]: SULB_1846.
  sn-Glycerol 1-phosphate <=> 3-(O-Geranylgeranyl)-sn-glycerol 1-phosphate. Geranylgeranyl diphosphate + sn-Glycerol 1-phosphate <=> Diphosphate + 3-(O-Geranylgeranyl)-sn-glycerol 1-phosphate (R04158, EC 2.5.1.41). Catalysed by phosphoglycerol geranylgeranyltransferase: SULB_1280.
  3-(O-Geranylgeranyl)-sn-glycerol 1-phosphate <=> 2,3-Bis-(O-geranylgeranyl)-sn-glycerol 1-phosphate. Geranylgeranyl diphosphate + 3-(O-Geranylgeranyl)-sn-glycerol 1-phosphate <=> Diphosphate + 2,3-Bis-(O-geranylgeranyl)-sn-glycerol 1-phosphate (R04520, EC 2.5.1.42). Catalysed by geranylgeranylglycerol-phosphate geranylgeranyltransferase: SULB_1676.
  2,3-Bis-(O-geranylgeranyl)-sn-glycerol 1-phosphate <=> CDP-2,3-bis-(O-geranylgeranyl)-sn-glycerol. CTP + 2,3-Bis-(O-geranylgeranyl)-sn-glycerol 1-phosphate <=> Diphosphate + CDP-2,3-bis-(O-geranylgeranyl)-sn-glycerol (R08966, EC 2.7.7.67). Catalysed by CDP-2,3-bis-(O-geranylgeranyl)-sn-glycerol synthase: SULB_1868.
  Glycerone phosphate <=> sn-Glycerol 1-phosphate. sn-Glycerol 1-phosphate + NADP+ <=> Glycerone phosphate + NADPH + H+ (R05680, EC 1.1.1.261). Catalysed by glycerol-1-phosphate dehydrogenase [NAD(P)+]: SULB_1846.
  Pyruvate <=> Phosphoenolpyruvate. ATP + Pyruvate + H2O <=> AMP + Phosphoenolpyruvate + Orthophosphate (R00199, EC 2.7.9.2). Catalysed by pyruvate, water dikinase: ppsA (SULB_1899).
  Pyruvate <=> Phosphoenolpyruvate. ATP + Pyruvate <=> ADP + Phosphoenolpyruvate (R00200, EC 2.7.1.40). Catalysed by pyruvate kinase: pyk (SULB_1994).
  Pyruvate <=> Acetyl-CoA. Pyruvate + CoA + NAD+ <=> Acetyl-CoA + CO2 + NADH + H+ (R00209, EC 1.2.1.104). Catalysed by dihydrolipoyl dehydrogenase: SULB_0366, SULB_2127, SULB_2390, SULB_2421; pyruvate dehydrogenase E2 component (dihydrolipoyllysine-residue acetyltransferase): SULB_2394.
  Pyruvate <=> Acetyl-CoA. 2 Reduced ferredoxin + Acetyl-CoA + CO2 + 2 H+ <=> 2 Oxidized ferredoxin + Pyruvate + CoA (R01196, EC 1.2.7.1, 1.2.7.11). Catalysed by pyruvate ferredoxin oxidoreductase alpha subunit: SULB_0561, SULB_2870; pyruvate ferredoxin oxidoreductase beta subunit: SULB_0560, SULB_2206, SULB_2871; pyruvate ferredoxin oxidoreductase delta subunit: SULB_0562, SULB_2208, SULB_2869; pyruvate ferredoxin oxidoreductase gamma subunit: SULB_0563, SULB_2209; 2-oxoglutarate/2-oxoacid ferredoxin oxidoreductase subunit alpha: SULB_0625; 2-oxoglutarate/2-oxoacid ferredoxin oxidoreductase subunit beta: SULB_0626.
  Oxaloacetate <=> Phosphoenolpyruvate. GTP + Oxaloacetate <=> GDP + Phosphoenolpyruvate + CO2 (R00431, EC 4.1.1.32). Catalysed by phosphoenolpyruvate carboxykinase (GTP): SULB_0337.
  Oxaloacetate <=> Phosphoenolpyruvate. ITP + Oxaloacetate <=> IDP + Phosphoenolpyruvate + CO2 (R00726, EC 4.1.1.32). Catalysed by phosphoenolpyruvate carboxykinase (GTP): SULB_0337.
  4-Coumarate <=> 4-Hydroxystyrene. 4-Coumarate <=> 4-Hydroxystyrene + CO2 (R02952, EC 4.1.1.102). Catalysed by flavin prenyltransferase: SULB_1458.
  Dopamine <=> 3,4-Dihydroxyphenylacetaldehyde. Dopamine + H2O + Oxygen <=> 3,4-Dihydroxyphenylacetaldehyde + Ammonia + Hydrogen peroxide (R04300, EC 1.4.3.21). Catalysed by primary-amine oxidase: SULB_2503.
  L-Tyrosine <=> 3-(4-Hydroxyphenyl)pyruvate. L-Tyrosine + 2-Oxoglutarate <=> 3-(4-Hydroxyphenyl)pyruvate + L-Glutamate (R00734, EC 2.6.1.1, 2.6.1.9). Catalysed by aspartate aminotransferase: SULB_1909; histidinol-phosphate aminotransferase: SULB_1472, hisC.
  Geranylgeranyl diphosphate <=> all-trans-Hexaprenyl diphosphate. Geranylgeranyl diphosphate + 2 Isopentenyl diphosphate <=> all-trans-Hexaprenyl diphosphate + 2 Diphosphate (R09246, EC 2.5.1.82). Catalysed by hexaprenyl diphosphate synthase: SULB_0150.
  Menaquinone <=> Menaquinol. Menaquinone + H+ + NADH <=> Menaquinol + NAD+ (R02964, EC 1.6.5.2). Catalysed by NAD(P)H dehydrogenase (quinone): SULB_0932.
  Phylloquinol <=> Phylloquinone. Phylloquinone + NADH + H+ <=> Phylloquinol + NAD+ (R03816, EC 1.6.5.2). Catalysed by NAD(P)H dehydrogenase (quinone): SULB_0932.
  2-Oxoglutarate <=> Succinyl-CoA. 2 Reduced ferredoxin + Succinyl-CoA + CO2 + 2 H+ <=> 2 Oxidized ferredoxin + 2-Oxoglutarate + CoA (R01197, EC 1.2.7.11, 1.2.7.3). Catalysed by 2-oxoglutarate/2-oxoacid ferredoxin oxidoreductase subunit alpha: SULB_0625; 2-oxoglutarate/2-oxoacid ferredoxin oxidoreductase subunit beta: SULB_0626.
  2-Oxoglutarate <=> Succinyl-CoA. 2-Oxoglutarate + CoA + NAD+ <=> Succinyl-CoA + CO2 + NADH + H+ (R08549, EC 1.2.1.105). Catalysed by dihydrolipoyl dehydrogenase: SULB_0366, SULB_2127, SULB_2390, SULB_2421.
  Heme <=> Heme O. Heme + H2O + trans,trans-Farnesyl diphosphate <=> Heme O + Diphosphate (R07411, EC 2.5.1.141). Catalysed by heme o synthase: SULB_1743.
  3-Phospho-D-glycerate <=> 3-Phospho-D-glyceroyl phosphate. ATP + 3-Phospho-D-glycerate <=> ADP + 3-Phospho-D-glyceroyl phosphate (R01512, EC 2.7.2.3). Catalysed by phosphoglycerate kinase: pgk (SULB_1642).
  3-Phospho-D-glycerate <=> 3-Phosphonooxypyruvate. 3-Phospho-D-glycerate + NAD+ <=> 3-Phosphonooxypyruvate + NADH + H+ (R01513, EC 1.1.1.95). Catalysed by D-3-phosphoglycerate dehydrogenase / 2-oxoglutarate reductase: SULB_1918.
  L-Serine <=> Pyruvate. L-Serine <=> Pyruvate + Ammonia (R00220, EC 4.3.1.19). Catalysed by threonine dehydratase: SULB_1265.
  2-(2'-Methylthio)ethylmalic acid <=> 3-(2'-Methylthio)ethylmalic acid (R08620, EC 4.2.1.170). Catalysed by 3-isopropylmalate/(R)-2-methylmalate dehydratase large subunit: SULB_0266.
  L-Homocysteine <=> L-Methionine. 5-Methyltetrahydropteroyltri-L-glutamate + L-Homocysteine <=> Tetrahydropteroyltri-L-glutamate + L-Methionine (R04405, EC 2.1.1.14). Catalysed by 5-methyltetrahydropteroyltriglutamate--homocysteine methyltransferase: SULB_1431, SULB_1432.
  D-Glycerate <=> 2-Phospho-D-glycerate. D-Glycerate + ATP <=> 2-Phospho-D-glycerate + ADP (R08572, EC 2.7.1.165). Catalysed by glycerate 2-kinase: SULB_1752.
  2-Phospho-D-glycerate <=> Phosphoenolpyruvate. 2-Phospho-D-glycerate <=> Phosphoenolpyruvate + H2O (R00658, EC 4.2.1.11). Catalysed by enolase 1/2/3: SULB_1926.
  2-Phospho-D-glycerate <=> 3-Phospho-D-glycerate (R01518, EC 5.4.2.11, 5.4.2.12). Catalysed by 2,3-bisphosphoglycerate-dependent phosphoglycerate mutase: SULB_0053; 2,3-bisphosphoglycerate-independent phosphoglycerate mutase: SULB_1441.
  Ammonia <=> L-Glutamine. L-Glutamine + H2O <=> L-Glutamate + Ammonia (R00256, EC 3.5.1.2, 6.3.5.5). Catalysed by carbamoyl-phosphate synthase large subunit: carB; carbamoyl-phosphate synthase small subunit: SULB_1731; phosphoribosylformylglycinamidine synthase subunit PurQ / glutaminase: purQ (SULB_1721).
  L-Proline <=> (S)-1-Pyrroline-5-carboxylate. L-Proline + NAD+ <=> (S)-1-Pyrroline-5-carboxylate + NADH + H+ (R01248, EC 1.5.1.2). Catalysed by pyrroline-5-carboxylate reductase: SULB_1520.
  L-Proline <=> (S)-1-Pyrroline-5-carboxylate. L-Proline + NADP+ <=> (S)-1-Pyrroline-5-carboxylate + NADPH + H+ (R01251, EC 1.5.1.2). Catalysed by pyrroline-5-carboxylate reductase: SULB_1520.
  ATP + Glycerol <=> ADP + sn-Glycerol 3-phosphate (R00847, EC 2.7.1.30). Catalysed by glycerol kinase: glpK (SULB_2873).
  ADP <=> ATP. ATP + H2O <=> ADP + Orthophosphate (R00086, EC 3.6.1.15). Catalysed by nucleoside-triphosphatase: SULB_2912.
  ADP <=> ATP. ATP + NDP <=> ADP + Nucleoside triphosphate (R00331, EC 2.7.4.6). Catalysed by nucleoside-diphosphate kinase: SULB_1248.
  N-Methylputrescine <=> 1-Methylpyrrolinium. N-Methylputrescine + Oxygen + H+ <=> 1-Methylpyrrolinium + Hydrogen peroxide + Ammonia (R04027, EC 1.4.3.21). Catalysed by primary-amine oxidase: SULB_2503.
  S-Adenosylmethioninamine + Putrescine <=> Spermidine. S-Adenosylmethioninamine + Putrescine <=> 5'-Methylthioadenosine + Spermidine (R01920, EC 2.5.1.16). Catalysed by spermidine synthase: SULB_1842.
  sn-Glycerol 3-phosphate <=> Glycerone phosphate. sn-Glycerol 3-phosphate + FAD <=> Glycerone phosphate + FADH2 (R00848, EC 1.1.5.3). Catalysed by glycerol-3-phosphate dehydrogenase: SULB_0327; glycerol-3-phosphate dehydrogenase subunit C: SULB_0449.
  2-Polyprenyl-6-methoxy-1,4-benzoquinone <=> 2-Polyprenyl-3-methyl-6-methoxy-1,4-benzoquinone. 2-Polyprenyl-6-methoxy-1,4-benzoquinone + S-Adenosyl-L-methionine <=> 2-Polyprenyl-3-methyl-6-methoxy-1,4-benzoquinone + S-Adenosyl-L-homocysteine (R08774). Catalysed by demethylmenaquinone methyltransferase / 2-methoxy-6-polyprenyl-1,4-benzoquinol methylase: SULB_2625.
  D-Fructose 1,6-bisphosphate <=> Glycerone phosphate + D-Glyceraldehyde 3-phosphate (R01068, EC 4.1.2.13). Catalysed by fructose 1,6-bisphosphate aldolase/phosphatase: SULB_1305; fructose-bisphosphate aldolase, class I: SULB_0997.
  D-Glyceraldehyde 3-phosphate <=> Glycerone phosphate (R01015, EC 5.3.1.1). Catalysed by triosephosphate isomerase (TIM): tpiA (SULB_0398).
  D-Glyceraldehyde 3-phosphate <=> 3-Phospho-D-glyceroyl phosphate. D-Glyceraldehyde 3-phosphate + Orthophosphate + NAD+ <=> 3-Phospho-D-glyceroyl phosphate + NADH + H+ (R01061, EC 1.2.1.59). Catalysed by glyceraldehyde-3-phosphate dehydrogenase (NAD(P)+) (phosphorylating): SULB_1641.
  D-Glyceraldehyde 3-phosphate <=> 3-Phospho-D-glyceroyl phosphate. D-Glyceraldehyde 3-phosphate + Orthophosphate + NADP+ <=> 3-Phospho-D-glyceroyl phosphate + NADPH + H+ (R01063, EC 1.2.1.59). Catalysed by glyceraldehyde-3-phosphate dehydrogenase (NAD(P)+) (phosphorylating): SULB_1641.
  D-Glyceraldehyde 3-phosphate + D-Fructose 6-phosphate <=> D-Erythrose 4-phosphate + D-Xylulose 5-phosphate. D-Fructose 6-phosphate + D-Glyceraldehyde 3-phosphate <=> D-Erythrose 4-phosphate + D-Xylulose 5-phosphate (R01067, EC 2.2.1.1). Catalysed by transketolase: SULB_1320, SULB_1321.
  D-Glyceraldehyde 3-phosphate + Sedoheptulose 7-phosphate <=> D-Xylulose 5-phosphate + D-Ribose 5-phosphate. Sedoheptulose 7-phosphate + D-Glyceraldehyde 3-phosphate <=> D-Ribose 5-phosphate + D-Xylulose 5-phosphate (R01641, EC 2.2.1.1). Catalysed by transketolase: SULB_1320, SULB_1321.
  D-Ribose 5-phosphate <=> 5-Phospho-alpha-D-ribose 1-diphosphate. ATP + D-Ribose 5-phosphate <=> AMP + 5-Phospho-alpha-D-ribose 1-diphosphate (R01049, EC 2.7.6.1). Catalysed by ribose-phosphate pyrophosphokinase: SULB_2050.
  D-Ribose 5-phosphate <=> D-Ribulose 5-phosphate (R01056, EC 5.3.1.6). Catalysed by ribose 5-phosphate isomerase A: rpiA (SULB_03430).
  D-Fructose 6-phosphate <=> D-Fructose 1,6-bisphosphate. D-Fructose 1,6-bisphosphate + H2O <=> D-Fructose 6-phosphate + Orthophosphate (R00762, EC 3.1.3.11). Catalysed by fructose 1,6-bisphosphate aldolase/phosphatase: SULB_1305.
  L-2-Aminoadipate <=> 2-Oxoadipate. L-2-Aminoadipate + 2-Oxoglutarate <=> 2-Oxoadipate + L-Glutamate (R01939, EC 2.6.1.39). Catalysed by 2-aminoadipate transaminase: SULB_1120.
  2-Oxoadipate <=> Glutaryl-CoA. 2-Oxoadipate + CoA + NAD+ <=> Glutaryl-CoA + CO2 + NADH + H+ (R01933, EC 1.2.1.-). Catalysed by dihydrolipoyl dehydrogenase: SULB_0366, SULB_2127, SULB_2390, SULB_2421.
  Indole <=> L-Tryptophan. L-Serine + Indole <=> L-Tryptophan + H2O (R00674, EC 4.2.1.20). Catalysed by tryptophan synthase alpha chain: SULB_1903; tryptophan synthase beta chain: SULB_1902, SULB_2145.
  S-Adenosyl-L-methionine <=> S-Adenosylmethioninamine. S-Adenosyl-L-methionine + H+ <=> S-Adenosylmethioninamine + CO2 (R00178, EC 4.1.1.50). Catalysed by S-adenosylmethionine decarboxylase: speD (SULB_1634), speD (SULB_1679).
  L-Arginine <=> L-Citrulline. L-Arginine + H2O <=> L-Citrulline + Ammonia (R00552, EC 3.5.3.6). Catalysed by arginine deiminase: SULB_2147.
  Agmatine <=> Putrescine. Agmatine + H2O <=> Putrescine + Urea (R01157, EC 3.5.3.11). Catalysed by agmatinase: speB (SULB_0535), speB (SULB_1465).
  Propanoyl-CoA <=> (S)-Methylmalonyl-CoA. ATP + Propanoyl-CoA + HCO3- <=> ADP + Orthophosphate + (S)-Methylmalonyl-CoA (R01859, EC 6.4.1.3). Catalysed by acetyl-CoA/propionyl-CoA carboxylase: SULB_0262; acetyl-CoA/propionyl-CoA carboxylase: SULB_0260; biotin carboxyl carrier protein: SULB_0261.
  Prephenate <=> 3-(4-Hydroxyphenyl)pyruvate. Prephenate + NAD+ <=> 3-(4-Hydroxyphenyl)pyruvate + CO2 + NADH + H+ (R01728, EC 1.3.1.12). Catalysed by chorismate mutase / prephenate dehydrogenase: SULB_1322.
  Isocitrate <=> Oxalosuccinate. Isocitrate + NADP+ <=> Oxalosuccinate + NADPH + H+ (R01899, EC 1.1.1.42). Catalysed by isocitrate dehydrogenase: SULB_0001.
  Oxalosuccinate <=> 2-Oxoglutarate. Oxalosuccinate <=> 2-Oxoglutarate + CO2 (R00268, EC 1.1.1.42). Catalysed by isocitrate dehydrogenase: SULB_0001.
  (S)-Malate <=> Fumarate. (S)-Malate <=> Fumarate + H2O (R01082, EC 4.2.1.2). Catalysed by fumarate hydratase, class II: SULB_2086.
  D-Glucose 1-phosphate <=> alpha-D-Glucose 6-phosphate (R00959, EC 5.4.2.2). Catalysed by phosphomannomutase / phosphoglucomutase: glmM.
  alpha-D-Glucose 6-phosphate <=> beta-D-Glucose 6-phosphate (R02739, EC 5.3.1.9). Catalysed by glucose/mannose-6-phosphate isomerase: SULB_0095.
  alpha-D-Glucose 6-phosphate <=> beta-D-Fructose 6-phosphate (R02740, EC 5.3.1.9). Catalysed by glucose/mannose-6-phosphate isomerase: SULB_0095.
  alpha-D-Glucose 6-phosphate <=> D-Fructose 6-phosphate (R13199, EC 5.3.1.9). Catalysed by glucose/mannose-6-phosphate isomerase: SULB_0095.
  D-Glucose 1-phosphate <=> D-Glucose 6-phosphate (R08639, EC 5.4.2.2). Catalysed by phosphomannomutase / phosphoglucomutase: glmM.
  D-Glucose <=> D-Glucono-1,5-lactone. D-Glucose + NADP+ <=> D-Glucono-1,5-lactone + NADPH + H+ (R07147, EC 1.1.1.359). Catalysed by aldose 1-dehydrogenase [NAD(P)+]: SULB_0785, SULB_0822, SULB_0976.
  D-Glucose 6-phosphate <=> D-Fructose 6-phosphate (R00771, EC 5.3.1.9). Catalysed by glucose/mannose-6-phosphate isomerase: SULB_0095.
  D-Glucose 6-phosphate <=> 1D-myo-Inositol 3-phosphate (R07324, EC 5.5.1.4). Catalysed by myo-inositol-1-phosphate synthase: SULB_1351, SULB_1900.
  1D-myo-Inositol 3-phosphate <=> myo-Inositol. 1D-myo-Inositol 3-phosphate + H2O <=> myo-Inositol + Orthophosphate (R01187, EC 3.1.3.25). Catalysed by myo-inositol-1(or 4)-monophosphatase: SULB_0217.
  Starch <=> D-Glucose 1-phosphate. Starch + Orthophosphate <=> Amylose + D-Glucose 1-phosphate (R02111, EC 2.4.1.1). Catalysed by glycogen phosphorylase: SULB_0338.
  Starch <=> Maltose + Dextrin. Starch <=> Dextrin + Maltose (R02112, EC 3.2.1.1). Catalysed by alpha-amylase: SULB_1999.
  Maltodextrin <=> Maltose. Maltodextrin + H2O <=> Maltose (R11262, EC 3.2.1.1). Catalysed by alpha-amylase: SULB_1999.
  alpha,alpha-Trehalose <=> D-Glucose. alpha,alpha-Trehalose + H2O <=> 2 D-Glucose (R00010, EC 3.2.1.28). Catalysed by alpha,alpha-trehalase: SULB_0546, SULB_0558.
  O-Succinyl-L-homoserine <=> Succinate + L-Cystathionine. O-Succinyl-L-homoserine + L-Cysteine <=> L-Cystathionine + Succinate (R03260, EC 2.5.1.48). Catalysed by cystathionine gamma-synthase: SULB_0173.
  Succinate <=> Succinyl-CoA. ATP + Succinate + CoA <=> ADP + Orthophosphate + Succinyl-CoA (R00405, EC 6.2.1.5). Catalysed by succinyl-CoA synthetase alpha subunit: sucD (SULB_0287); succinyl-CoA synthetase beta subunit: SULB_0286.
  Succinate <=> Fumarate. Quinone + Succinate <=> Hydroquinone + Fumarate (R02164, EC 1.3.5.1). Catalysed by succinate dehydrogenase flavoprotein subunit: SULB_0163; succinate dehydrogenase iron-sulfur subunit: SULB_0164; succinate dehydrogenase cytochrome b subunit: SULB_0165; succinate dehydrogenase subunit D: SULB_0166.
  L-Threonine <=> 2-Oxobutanoate. L-Threonine <=> 2-Oxobutanoate + Ammonia (R00996, EC 4.3.1.19). Catalysed by threonine dehydratase: SULB_1265.
  Links Echinenone and 3'-Hydroxyechinenone. Echinenone + 2 Reduced ferredoxin + H+ + Oxygen <=> 3'-Hydroxyechinenone + 2 Oxidized ferredoxin + H2O (R07561, EC 1.14.15.24). Catalysed by beta-carotene 3-hydroxylase: SULB_0697.
  Links 3'-Hydroxyechinenone and Adonixanthin. 3'-Hydroxyechinenone + 2 Reduced ferredoxin + H+ + Oxygen <=> Adonixanthin + 2 Oxidized ferredoxin + H2O (R07569, EC 1.14.15.24). Catalysed by beta-carotene 3-hydroxylase: SULB_0697.
  Echinenone <=> 3-Hydroxyechinenone. Echinenone + 2 Reduced ferredoxin + H+ + Oxygen <=> 3-Hydroxyechinenone + 2 Oxidized ferredoxin + H2O (R07562, EC 1.14.15.24). Catalysed by beta-carotene 3-hydroxylase: SULB_0697.
  3-Hydroxyechinenone <=> Adonixanthin. 3-Hydroxyechinenone + 2 Reduced ferredoxin + H+ + Oxygen <=> Adonixanthin + 2 Oxidized ferredoxin + H2O (R07570, EC 1.14.15.24). Catalysed by beta-carotene 3-hydroxylase: SULB_0697.
  Penicillin <=> 6-Aminopenicillanate. Penicillin + H2O <=> Carboxylate + 6-Aminopenicillanate (R02170, EC 3.5.1.11). Catalysed by penicillin G amidase: SULB_2333.
  Aminofructose 6-phosphate <=> Iminoerythrose 4-phosphate. Aminofructose 6-phosphate + D-Ribose 5-phosphate <=> Iminoerythrose 4-phosphate + Sedoheptulose 7-phosphate (R06590, EC 2.2.1.1). Catalysed by transketolase: SULB_1320, SULB_1321.
  Cadaverine <=> 5-Aminopentanal. Cadaverine + H2O + Oxygen <=> 5-Aminopentanal + Ammonia + Hydrogen peroxide (R06740, EC 1.4.3.21). Catalysed by primary-amine oxidase: SULB_2503.
  AMP <=> ADP. ATP + AMP <=> 2 ADP (R00127, EC 2.7.4.3). Catalysed by adenylate kinase: SULB_1781; adenylate kinase: SULB_1485.
  L-Asparagine <=> L-Aspartate. L-Asparagine + H2O <=> L-Aspartate + Ammonia (R00485, EC 3.5.1.1). Catalysed by L-asparaginase / beta-aspartyl-peptidase: SULB_0155.
  Sulfate <=> Adenylyl sulfate. ATP + Sulfate <=> Diphosphate + Adenylyl sulfate (R00529, EC 2.7.7.4). Catalysed by sulfate adenylyltransferase: sat (SULB_0702).
  Ethanol <=> Acetaldehyde. Ethanol + NAD+ <=> Acetaldehyde + NADH + H+ (R00754, EC 1.1.1.1). Catalysed by alcohol dehydrogenase, propanol-preferring: SULB_0305, SULB_0336.
  5-Phosphoribosylamine <=> 5-Phospho-alpha-D-ribose 1-diphosphate. 5-Phosphoribosylamine + Diphosphate + L-Glutamate <=> L-Glutamine + 5-Phospho-alpha-D-ribose 1-diphosphate + H2O (R01072, EC 2.4.2.14). Catalysed by amidophosphoribosyltransferase: purF (SULB_1723), SULB_1724.
  Butanoyl-CoA <=> Crotonoyl-CoA. Butanoyl-CoA + FAD <=> FADH2 + Crotonoyl-CoA (R01175, EC 1.3.8.7). Catalysed by acyl-CoA dehydrogenase: SULB_0921.
  alpha-D-Glucose <=> beta-D-Glucose (R01602, EC 5.1.3.3). Catalysed by aldose 1-epimerase: SULB_0551.
  Bilirubin beta-diglucuronide <=> D-Urobilinogen. Bilirubin beta-diglucuronide + 2 H2O + 3 Reduced acceptor <=> D-Urobilinogen + 2 D-Glucuronate + 3 Acceptor (R04979, EC 3.2.1.31). Catalysed by beta-glucuronidase: SULB_0817.
  (R,R)-Butane-2,3-diol <=> (R)-Acetoin. (R,R)-Butane-2,3-diol + NAD+ <=> (R)-Acetoin + NADH + H+ (R02946, EC 1.1.1.4). Catalysed by (R,R)-butanediol dehydrogenase / meso-butanediol dehydrogenase / diacetyl reductase: SULB_0520.
  (S)-3-Hydroxybutanoyl-CoA <=> Crotonoyl-CoA. (S)-3-Hydroxybutanoyl-CoA <=> Crotonoyl-CoA + H2O (R03026, EC 4.2.1.17). Catalysed by enoyl-CoA hydratase: SULB_0430.
  (S)-2-Methylbutanoyl-CoA <=> 2-Methylbut-2-enoyl-CoA. (S)-2-Methylbutanoyl-CoA + Acceptor <=> 2-Methylbut-2-enoyl-CoA + Reduced acceptor (R03172, EC 1.3.8.7). Catalysed by acyl-CoA dehydrogenase: SULB_0921.
  5-Phosphoribosylamine <=> 5'-Phosphoribosylglycinamide. ATP + 5-Phosphoribosylamine + Glycine <=> ADP + Orthophosphate + 5'-Phosphoribosylglycinamide (R04144, EC 6.3.4.13). Catalysed by phosphoribosylamine---glycine ligase: SULB_1725.
  5'-Phosphoribosyl-N-formylglycinamide <=> 2-(Formamido)-N1-(5'-phosphoribosyl)acetamidine. ATP + 5'-Phosphoribosyl-N-formylglycinamide + L-Glutamine + H2O <=> ADP + Orthophosphate + 2-(Formamido)-N1-(5'-phosphoribosyl)acetamidine + L-Glutamate (R04463, EC 6.3.5.3). Catalysed by phosphoribosylformylglycinamidine synthase subunit PurS: purS (SULB_1720); phosphoribosylformylglycinamidine synthase subunit PurQ / glutaminase: purQ; phosphoribosylformylglycinamidine synthase subunit PurL: purL (SULB_1722).
  2-(Formamido)-N1-(5'-phosphoribosyl)acetamidine <=> Aminoimidazole ribotide. ATP + 2-(Formamido)-N1-(5'-phosphoribosyl)acetamidine <=> ADP + Orthophosphate + Aminoimidazole ribotide (R04208, EC 6.3.3.1). Catalysed by phosphoribosylformylglycinamidine cyclo-ligase: SULB_1726.
  Aminoimidazole ribotide <=> 5-Carboxyamino-1-(5-phospho-D-ribosyl)imidazole. ATP + Aminoimidazole ribotide + HCO3- <=> ADP + Orthophosphate + 5-Carboxyamino-1-(5-phospho-D-ribosyl)imidazole (R07404, EC 6.3.4.18). Catalysed by 5-(carboxyamino)imidazole ribonucleotide synthase: purK (SULB_2073).
  5-Carboxyamino-1-(5-phospho-D-ribosyl)imidazole <=> 1-(5-Phospho-D-ribosyl)-5-amino-4-imidazolecarboxylate (R07405, EC 5.4.99.18). Catalysed by 5-(carboxyamino)imidazole ribonucleotide mutase: purE (SULB_2072).
  1-(5-Phospho-D-ribosyl)-5-amino-4-imidazolecarboxylate <=> 1-(5'-Phosphoribosyl)-5-amino-4-(N-succinocarboxamide)-imidazole. ATP + 1-(5-Phospho-D-ribosyl)-5-amino-4-imidazolecarboxylate + L-Aspartate <=> ADP + Orthophosphate + 1-(5'-Phosphoribosyl)-5-amino-4-(N-succinocarboxamide)-imidazole (R04591, EC 6.3.2.6). Catalysed by phosphoribosylaminoimidazole-succinocarboxamide synthase: SULB_1719.
  1-(5'-Phosphoribosyl)-5-amino-4-(N-succinocarboxamide)-imidazole <=> 1-(5'-Phosphoribosyl)-5-amino-4-imidazolecarboxamide. 1-(5'-Phosphoribosyl)-5-amino-4-(N-succinocarboxamide)-imidazole <=> Fumarate + 1-(5'-Phosphoribosyl)-5-amino-4-imidazolecarboxamide (R04559, EC 4.3.2.2). Catalysed by adenylosuccinate lyase: SULB_1258.
  1-(5'-Phosphoribosyl)-5-amino-4-imidazolecarboxamide <=> 1-(5'-Phosphoribosyl)-5-formamido-4-imidazolecarboxamide. Formate + ATP + 1-(5'-Phosphoribosyl)-5-amino-4-imidazolecarboxamide <=> ADP + Orthophosphate + 1-(5'-Phosphoribosyl)-5-formamido-4-imidazolecarboxamide (R06975, EC 6.3.4.23). Catalysed by 5-formaminoimidazole-4-carboxamide-1-(beta)-D-ribofuranosyl 5'-monophosphate synthetase: SULB_1259, SULB_1260.
  5'-Phosphoribosylglycinamide <=> 5'-Phosphoribosyl-N-formylglycinamide. Formate + ATP + 5'-Phosphoribosylglycinamide <=> ADP + Orthophosphate + 5'-Phosphoribosyl-N-formylglycinamide (R06974, EC 6.3.1.21). Catalysed by phosphoribosylglycinamide formyltransferase 2: SULB_1045.
  (2S,3S)-3-Hydroxy-2-methylbutanoyl-CoA <=> 2-Methylbut-2-enoyl-CoA. (2S,3S)-3-Hydroxy-2-methylbutanoyl-CoA <=> 2-Methylbut-2-enoyl-CoA + H2O (R04204, EC 4.2.1.17). Catalysed by enoyl-CoA hydratase: SULB_0430.
  2-Octaprenyl-6-methoxy-1,4-benzoquinone <=> 2-Octaprenyl-3-methyl-6-methoxy-1,4-benzoquinone. 2-Octaprenyl-6-methoxy-1,4-benzoquinone + S-Adenosyl-L-methionine <=> 2-Octaprenyl-3-methyl-6-methoxy-1,4-benzoquinone + S-Adenosyl-L-homocysteine (R04990). Catalysed by demethylmenaquinone methyltransferase / 2-methoxy-6-polyprenyl-1,4-benzoquinol methylase: SULB_2625.
  meso-2,3-Butanediol <=> (S)-Acetoin. meso-2,3-Butanediol + NAD+ <=> (S)-Acetoin + NADH + H+ (R10504, EC 1.1.1.-). Catalysed by (R,R)-butanediol dehydrogenase / meso-butanediol dehydrogenase / diacetyl reductase: SULB_0520.
  Sucrose <=> D-Fructose. Sucrose + H2O <=> D-Fructose + D-Glucose (R00801, EC 3.2.1.20). Catalysed by alpha-glucosidase: SULB_0830.
  Links UDP-glucose and UDP-6-sulfoquinovose. UDP-glucose + Sulfite <=> UDP-6-sulfoquinovose + H2O (R05775, EC 3.13.1.1). Catalysed by UDP-sulfoquinovose synthase: SULB_0390.
  Prephytoene diphosphate <=> all-trans-Phytoene + Diphosphate (R07270, EC 2.5.1.32). Catalysed by 15-cis-phytoene synthase: SULB_0696.
  Enzyme N6-(dihydrolipoyl)lysine + NAD+ <=> Enzyme N6-(lipoyl)lysine + NADH + H+ (R07618, EC 1.8.1.4). Catalysed by dihydrolipoyl dehydrogenase: SULB_0366, SULB_2127, SULB_2390, SULB_2421.

## Other genes on the map
  SULB_1171: [LysW]-aminoadipate/[LysW]-glutamate kinase [K05828; EC 2.7.2.17, 2.7.2.19]
  SULB_1170: N-acetyl-gamma-glutamyl-phosphate reductase [K05829; EC 1.2.1.103, 1.2.1.106]
  SULB_1175: aspartate aminotransferase family protein [K05830; EC 2.6.1.118, 2.6.1.124]

## Modules complete in this genome
  Shikimate pathway, phosphoenolpyruvate + erythrose-4P => chorismate (M00022)
  Tryptophan biosynthesis, chorismate => tryptophan (M00023)
  C10-C20 isoprenoid biosynthesis, bacteria (M00364)
  C10-C20 isoprenoid biosynthesis, archaea (M00365)
  Threonine biosynthesis, aspartate => homoserine => threonine (M00018)
  C5 isoprenoid biosynthesis, mevalonate pathway (M00095)
  Lycopene biosynthesis, geranylgeranyl-PP => lycopene (M00097)
  Leucine biosynthesis, 2-oxoisovalerate => 2-oxoisocaproate (M00432)
  dTDP-L-Rha biosynthesis, Glc-1P => dTDP-L-Rha (M00793)

## Related pathways
  Glycolysis / Gluconeogenesis; Citrate cycle (TCA cycle); Pentose phosphate pathway; Ascorbate and aldarate metabolism; Ubiquinone and other terpenoid-quinone biosynthesis; Arginine biosynthesis; Purine metabolism; Alanine, aspartate and glutamate metabolism; Glycine, serine and threonine metabolism; Monobactam biosynthesis; Cysteine and methionine metabolism; Valine, leucine and isoleucine degradation; Valine, leucine and isoleucine biosynthesis; Lysine biosynthesis; Histidine metabolism; Tryptophan metabolism; Phenylalanine, tyrosine and tryptophan biosynthesis; Novobiocin biosynthesis; Cyanoamino acid metabolism; Starch and sucrose metabolism; Streptomycin biosynthesis; Polyketide sugar unit biosynthesis; Acarbose and validamycin biosynthesis; Glycerophospholipid metabolism; alpha-Linolenic acid metabolism; Glyoxylate and dicarboxylate metabolism; Butanoate metabolism; Riboflavin metabolism; Pantothenate and CoA biosynthesis; Porphyrin metabolism; Terpenoid backbone biosynthesis; Carotenoid biosynthesis; Biosynthesis of various plant secondary metabolites
